Tryptophan metabolism in an organism or community that the file does not name
Subsystem of AA1 (Toepfer-Lab/C7-maize-syncom), a genome-scale metabolic model of an organism or community that the file does not name. It holds 3 reactions and 4 genes.
The model file names no subsystems; reactions are grouped by the subsystem or pathway that their identifiers have in BiGG, VMH, KEGG or MetaCyc, so a group may be only a fragment of its pathway.

1. Aldehyde dehydrogenase (indole-3-acetaldehyde, NAD), EC 1.2.1.3
   H2O + Indole 3 acetaldehyde + NAD+ => 2 H+ + Indole 3 acetate + NADH  (cytosol)
   Genes: WP_079221672.1 or WP_079222106.1

2. ODH2E
   2 Oxoadipate + CoA + NAD+ => CO2 + Glutaryl-CoA mitochondria + NADH  (cytosol)
   Genes: WP_079222426.1

3. Tryptophan transaminase, EC 2.6.1.27
   2-Oxoglutarate + L-Tryptophan <=> L-Glutamate + Indolepyruvate  (cytosol)
   Genes: WP_079220863.1

Genes: WP_079221672.1, WP_079222106.1, WP_079222426.1, WP_079220863.1